Glycerophospholipid metabolism in Lentilactobacillus parabuchneri
Subsystem of Lactobacillus parabuchneri strain IPLA 11117 (Tjmoutinho/Lactobacillus), a genome-scale metabolic model of Lentilactobacillus parabuchneri. It holds 9 reactions and 10 genes.
The model file names no subsystems; reactions are grouped by the subsystem or pathway that their identifiers have in BiGG, VMH, KEGG or MetaCyc, so a group may be only a fragment of its pathway.

1. sn-Glycero-3-phosphocholine glycerophosphohydrolase, EC 3.1.4.2, 3.1.4.46
   H2O + Glycerophosphocholine → H+ + Glycerol-3-phosphate + Choline  (cytosol)
   Genes: 152331_._15_._peg_._2401 or 152331_._15_._peg_._2564 or 152331_._15_._peg_._2574 or 152331_._15_._peg_._294

2. sn-Glycerol-3-phosphate:NADP+ 2-oxidoreductase, EC 1.1.1.94
   NADP + Glycerol-3-phosphate ⇌ NADPH + H+ + Glycerone-phosphate  (cytosol)
   Genes: 152331_._15_._peg_._132 or 152331_._15_._peg_._132

3. sn-Glycerol-3-phosphate:NAD+ 2-oxidoreductase, EC 1.1.1.8, 1.1.1.94
   NAD + Glycerol-3-phosphate ⇌ NADH + H+ + Glycerone-phosphate  (cytosol)
   Genes: 152331_._15_._peg_._132 or 152331_._15_._peg_._132

4. Acyl-CoA:glycerone-phosphate O-acyltransferase, EC 2.3.1.42
   Glycerone-phosphate + Acyl-CoA ⇌ CoA + Acylglycerone phosphate  (cytosol)
   Genes: 152331_._15_._peg_._1267

5. sn-Glycero-3-phosphoethanolamine glycerophosphohydrolase, EC 3.1.4.2, 3.1.4.46
   H2O + Glycerophosphoethanolamine ⇌ H+ + Glycerol-3-phosphate + Aminoethanol  (cytosol)
   Genes: 152331_._15_._peg_._2401 or 152331_._15_._peg_._2564 or 152331_._15_._peg_._2574 or 152331_._15_._peg_._294

6. CTP:sn-glycerol-3-phosphate cytidylyltransferase, EC 2.7.7.39
   CTP + Glycerol-3-phosphate ⇌ PPi + CDPglycerol  (cytosol)
   Genes: 152331_._15_._peg_._1398

7. ethanolamine ammonia-lyase (acetaldehyde-forming), EC 4.3.1.7
   Aminoethanol ⇌ NH3 + Acetaldehyde  (cytosol)
   Genes: 152331_._15_._peg_._1610

8. ATP:choline phosphotransferase, EC 2.7.1.32
   ATP + Choline ⇌ ADP + H+ + Phosphocholine  (cytosol)
   Genes: 152331_._15_._peg_._390

9. CTP:ethanolamine-phosphate cytidylyltransferase, EC 2.7.7.14
   CTP + Phosphoethanolamine ⇌ PPi + CDPethanolamine  (cytosol)
   Genes: 152331_._15_._peg_._263